Nucleotide Metabolism in an organism or community that the file does not name
Subsystem of C_saccharolyticum (cdanielmachado/carveme_paper), a genome-scale metabolic model of an organism or community that the file does not name. It holds 3 reactions and 3 genes.
The model file names no subsystems; reactions are grouped by the subsystem or pathway that their identifiers have in BiGG, VMH, KEGG or MetaCyc, so a group may be only a fragment of its pathway.

1. Adenylate kinase (Inorganic triphosphate) (ADK2), EC 2.7.4.3
   AMP + Inorganic triphosphate <=> ADP + Diphosphate  (cytosol)
   Genes: ADL06266_1

2. CTP synthase  NH3 (CTPS1), EC 6.3.4.2
   ATP + Ammonium + UTP => ADP + CTP + 2 H+ + Phosphate  (cytosol)
   Genes: ADL05505_1

3. 5-Methylcytosine aminohydrolase (MCSNAH), EC 3.5.4.1
   H+ + H2O + 5-Methylcytosine <=> Ammonium + Thymine  (cytosol)
   Genes: ADL02815_1